One subsystem of Path2Models BMID000000142772, a genome-scale metabolic model of Pseudomonas stutzeri RCH2: 2 reactions and 4 genes.
The model assigns no subsystems; reactions are grouped by the KEGG pathway of their KEGG reaction, so a group may be only a fragment of its pathway. Arrows are two-way because the pipeline did not curate directions.

reaction | equation | compartment | EC | gene rule | PMID
1-hydroxymethylnaphthalene:NAD+ oxidoreductase | H(+) + NADH(2-) + 1-naphthaldehyde <-> (1-naphthyl)methanol + NAD(+) | intracellular | 1.1.1.1 | Psest_0672 or Psest_0890 or Psest_2816 or Psest_4317 | -
(2-naphthyl)methanol:NAD+ oxidoreductase | H(+) + NADH(2-) + 2-naphthaldehyde <-> (2-naphthyl)methanol + NAD(+) | intracellular | 1.1.1.1, 1.1.1.90 | Psest_0672 or Psest_0890 or Psest_2816 or Psest_4317 | -

Genes: Psest_0672, Psest_0890, Psest_2816, Psest_4317

Subsystem: Naphthalene degradation